Pathway: Nucleotide metabolism - Alteromonas mediterranea DE1
KEGG pathway amaa01232
Organism: Alteromonas mediterranea DE1 (Prokaryotes > Bacteria > other Gammaproteobacteria > Alteromonas)
Genes are placed on KEGG's reference pathway by orthology. The organism may not use every step.
Class: Pathway map

Deoxyribonucleotide biosynthesis, ADP/GDP/CDP/UDP => dATP/dGTP/dCTP/dUTP (module M00053, complete in this genome):
Step 1: ADP => dADP. dADP + Thioredoxin disulfide + H2O <=> Thioredoxin + ADP (R02017, EC 1.17.4.1). Catalysed by ribonucleoside-diphosphate reductase alpha chain: amad1_11155; ribonucleoside-diphosphate reductase beta chain: nrdB (amad1_11160).
Step 2: dADP <=> dATP. ATP + dADP <=> ADP + dATP (R01137, EC 2.7.4.6). Catalysed by nucleoside-diphosphate kinase: amad1_13770.
Step 3: New starting compound: GDP => dGDP. dGDP + Thioredoxin disulfide + H2O <=> GDP + Thioredoxin (R02019, EC 1.17.4.1). Catalysed by ribonucleoside-diphosphate reductase alpha chain: amad1_11155; ribonucleoside-diphosphate reductase beta chain: nrdB.
Step 4: dGDP <=> dGTP. ATP + dGDP <=> ADP + dGTP (R01857, EC 2.7.4.6). Catalysed by nucleoside-diphosphate kinase: amad1_13770.
Step 5: New starting compound: CDP => dCDP. dCDP + Thioredoxin disulfide + H2O <=> Thioredoxin + CDP (R02024, EC 1.17.4.1). Catalysed by ribonucleoside-diphosphate reductase alpha chain: amad1_11155; ribonucleoside-diphosphate reductase beta chain: nrdB.
Step 6: dCDP <=> dCTP. ATP + dCDP <=> ADP + dCTP (R02326, EC 2.7.4.6). Catalysed by nucleoside-diphosphate kinase: amad1_13770.
Step 7: New starting compound: UDP <=> dUDP. dUDP + Thioredoxin disulfide + H2O <=> Thioredoxin + UDP (R02018, EC 1.17.4.1). Catalysed by ribonucleoside-diphosphate reductase alpha chain: amad1_11155; ribonucleoside-diphosphate reductase beta chain: nrdB.
Step 8: dUDP <=> dUTP. ATP + dUDP <=> ADP + dUTP (R02331, EC 2.7.4.6). Catalysed by nucleoside-diphosphate kinase: amad1_13770.

Guanine ribonucleotide biosynthesis, IMP => GDP,GTP (module M00050, complete in this genome):
Step 1: IMP => Xanthosine 5'-phosphate. IMP + NAD+ + H2O <=> Xanthosine 5'-phosphate + NADH + H+ (R01130, EC 1.1.1.205). Catalysed by IMP dehydrogenase: amad1_13710.
Step 2: Xanthosine 5'-phosphate => GMP. ATP + Xanthosine 5'-phosphate + Ammonia <=> AMP + Diphosphate + GMP (R01230, EC 6.3.5.2). Catalysed by GMP synthase (glutamine-hydrolysing): guaA (amad1_13705). Alternatively: ATP + Xanthosine 5'-phosphate + L-Glutamine + H2O <=> AMP + Diphosphate + GMP + L-Glutamate (R01231, EC 6.3.5.2). Catalysed by GMP synthase (glutamine-hydrolysing): guaA.
Step 3: GMP <=> GDP. ATP + GMP <=> ADP + GDP (R00332, EC 2.7.4.8). Catalysed by guanylate kinase: amad1_00705.
Step 4: GDP <=> GTP. ATP + GDP <=> ADP + GTP (R00330, EC 2.7.4.6). Catalysed by nucleoside-diphosphate kinase: amad1_13770.

Pyrimidine ribonucleotide biosynthesis, UMP => UDP/UTP,CDP/CTP (module M00052, complete in this genome):
Step 1: UMP <=> UDP. ATP + UMP <=> ADP + UDP (R00158, EC 2.7.4.22). Catalysed by uridylate kinase: pyrH (amad1_04840).
Step 2: UDP <=> UTP. ATP + UDP <=> ADP + UTP (R00156, EC 2.7.4.6). Catalysed by nucleoside-diphosphate kinase: amad1_13770.
Step 3: UTP => CTP. ATP + UTP + Ammonia <=> ADP + Orthophosphate + CTP (R00571, EC 6.3.4.2). Catalysed by CTP synthase: pyrG (amad1_04585). Alternatively: ATP + UTP + L-Glutamine + H2O <=> ADP + Orthophosphate + CTP + L-Glutamate (R00573, EC 6.3.4.2). Catalysed by CTP synthase: pyrG.
Step 4: CTP <=> CDP. ATP + CDP <=> ADP + CTP (R00570, EC 2.7.4.6). Catalysed by nucleoside-diphosphate kinase: amad1_13770.

Adenine ribonucleotide biosynthesis, IMP => ADP,ATP (module M00049, complete in this genome):
Step 1: IMP => N6-(1,2-Dicarboxyethyl)-AMP. GTP + IMP + L-Aspartate <=> GDP + Orthophosphate + N6-(1,2-Dicarboxyethyl)-AMP (R01135, EC 6.3.4.4). Catalysed by adenylosuccinate synthase: amad1_02670.
Step 2: N6-(1,2-Dicarboxyethyl)-AMP => AMP. N6-(1,2-Dicarboxyethyl)-AMP <=> Fumarate + AMP (R01083, EC 4.3.2.2). Catalysed by adenylosuccinate lyase: amad1_09625.
Step 3: AMP <=> ADP. ATP + AMP <=> 2 ADP (R00127, EC 2.7.4.3). Catalysed by adenylate kinase: amad1_13140.
Step 4: ADP <=> ATP. ATP + NDP <=> ADP + Nucleoside triphosphate (R00331, EC 2.7.4.6). Catalysed by nucleoside-diphosphate kinase: amad1_13770.

Guanine ribonucleotide degradation, GMP => Urate (module M00959, complete in this genome):
Step 1: GMP => Guanosine. GMP + H2O <=> Guanosine + Orthophosphate (R01227, EC 3.1.3.-). Catalysed by GMP/IMP 5'-nucleotidase: amad1_19610.
Step 2: Guanosine <=> Guanine. Guanosine + Orthophosphate <=> Guanine + alpha-D-Ribose 1-phosphate (R02147, EC 2.4.2.1). Catalysed by purine-nucleoside/S-methyl-5'-thioadenosine phosphorylase / adenosine deaminase: amad1_13245; purine/pyrimidine-nucleoside phosphorylase: amad1_05430.
Step 3: Guanine => Xanthine. Guanine + H2O <=> Xanthine + Ammonia (R01676, EC 3.5.4.3). Catalysed by guanine deaminase: amad1_07995.
Step 4: Xanthine => Urate. Xanthine + NAD+ + H2O <=> Urate + NADH + H+ (R02103, EC 1.17.1.4). Catalysed by xanthine dehydrogenase YagR molybdenum-binding subunit: amad1_14465; xanthine dehydrogenase YagS FAD-binding subunit: amad1_14460; xanthine dehydrogenase small subunit: amad1_08020; xanthine dehydrogenase large subunit: amad1_08015; xanthine dehydrogenase YagT iron-sulfur-binding subunit: amad1_14455.

Pyrimidine deoxyribonucleotide biosynthesis, UDP => dTTP (module M00938, partly present):
Step 1: UDP <=> dUDP. Reaction R02018 (amad1_11155, nrdB), as in step 7 of module M00053.
Step 2: dUDP <=> dUTP. Reaction R02331 (amad1_13770), as in step 8 of module M00053.
Step 3: dUTP => dUMP. Reaction R02100. No gene is listed for this step.
Step 4: dUMP => dTMP. dUMP + 5,10-Methylenetetrahydrofolate <=> Dihydrofolate + dTMP (R02101, EC 2.1.1.45). Catalysed by thymidylate synthase: amad1_03090.
Step 5: dTMP => dTDP. ATP + dTMP <=> ADP + dTDP (R02094, EC 2.7.4.9). Catalysed by dTMP kinase: tmk (amad1_09125).
Step 6: dTDP <=> dTTP. ATP + dTDP <=> ADP + dTTP (R02093, EC 2.7.4.6). Catalysed by nucleoside-diphosphate kinase: amad1_13770.

Adenine ribonucleotide degradation, AMP => Urate (module M00958, partly present):
Step 1: AMP => IMP. Reaction R00181. No gene is listed for this step.
Step 2: IMP => Inosine. IMP + H2O <=> Inosine + Orthophosphate (R01126, EC 3.1.3.-). Catalysed by GMP/IMP 5'-nucleotidase: amad1_19610.
Step 3: From the substrate of step 1: AMP => Adenosine. Reaction R00183. No gene is listed for this step.
Step 4: Adenosine => Inosine. Adenosine + H2O <=> Inosine + Ammonia (R01560, EC 3.5.4.4). Catalysed by purine-nucleoside/S-methyl-5'-thioadenosine phosphorylase / adenosine deaminase: amad1_13245.
Step 5: Inosine <=> Hypoxanthine. Inosine + Orthophosphate <=> Hypoxanthine + alpha-D-Ribose 1-phosphate (R01863, EC 2.4.2.1). Catalysed by purine-nucleoside/S-methyl-5'-thioadenosine phosphorylase / adenosine deaminase: amad1_13245; purine/pyrimidine-nucleoside phosphorylase: amad1_05430.
Step 6: Hypoxanthine => Xanthine. Hypoxanthine + NAD+ + H2O <=> Xanthine + NADH + H+ (R01768, EC 1.17.1.4). Catalysed by xanthine dehydrogenase YagR molybdenum-binding subunit: amad1_14465; xanthine dehydrogenase YagS FAD-binding subunit: amad1_14460; xanthine dehydrogenase small subunit: amad1_08020; xanthine dehydrogenase large subunit: amad1_08015; xanthine dehydrogenase YagT iron-sulfur-binding subunit: amad1_14455.
Step 7: Xanthine => Urate. Reaction R02103 (amad1_14465, amad1_14460, amad1_08020, amad1_08015, amad1_14455), as in step 4 of module M00959.

Further reactions:
  AMP => Adenine. AMP + H2O <=> Adenine + D-Ribose 5-phosphate (R00182, EC 3.2.2.4). Catalysed by pyrimidine/purine-5'-nucleotide nucleosidase: amad1_04755.
  Adenine <=> AMP. AMP + Diphosphate <=> Adenine + 5-Phospho-alpha-D-ribose 1-diphosphate (R00190, EC 2.4.2.7). Catalysed by adenine phosphoribosyltransferase: amad1_13180.
  Adenine => Hypoxanthine. Adenine + H2O <=> Hypoxanthine + Ammonia (R01244, EC 3.5.4.2). Catalysed by adenine deaminase: amad1_08050, amad1_15510.
  dGTP => Deoxyguanosine. dGTP + H2O <=> Deoxyguanosine + Triphosphate (R01856, EC 3.1.5.1). Catalysed by dGTPase: amad1_11715.
  dGMP => Deoxyguanosine. dGMP + H2O <=> Deoxyguanosine + Orthophosphate (R01968, EC 3.1.3.89). Catalysed by 5'-deoxynucleotidase: amad1_11655, amad1_11710, amad1_12055.
  dGMP <=> dGDP. ATP + dGMP <=> ADP + dGDP (R02090, EC 2.7.4.8). Catalysed by guanylate kinase: amad1_00705.
  CMP => Cytosine. CMP + H2O <=> Cytosine + D-Ribose 5-phosphate (R00510, EC 3.2.2.10). Catalysed by pyrimidine/purine-5'-nucleotide nucleosidase: amad1_04755.
  Uracil => UMP. UMP + Diphosphate <=> Uracil + 5-Phospho-alpha-D-ribose 1-diphosphate (R00966, EC 2.4.2.9). Catalysed by uracil phosphoribosyltransferase: amad1_14280.
  Uridine => UMP. ATP + Uridine <=> ADP + UMP (R00964, EC 2.7.1.48). Catalysed by uridine kinase: amad1_17440.
  UMP => Uracil. UMP + H2O <=> Uracil + D-Ribose 5-phosphate (R12955, EC 3.2.2.10). Catalysed by pyrimidine/purine-5'-nucleotide nucleosidase: amad1_04755.
  Uridine => UMP. GTP + Uridine <=> GDP + UMP (R00968, EC 2.7.1.48). Catalysed by uridine kinase: amad1_17440.
  Uridine <=> Uracil. Uridine + Orthophosphate <=> Uracil + alpha-D-Ribose 1-phosphate (R01876, EC 2.4.2.2). Catalysed by purine/pyrimidine-nucleoside phosphorylase: amad1_05430.
  Cytidine => CMP. ATP + Cytidine <=> ADP + CMP (R00513, EC 2.7.1.48). Catalysed by uridine kinase: amad1_17440.
  CMP <=> CDP. ATP + CMP <=> ADP + CDP (R00512, EC 2.7.4.25). Catalysed by CMP/dCMP kinase: amad1_11125.
  Cytidine => CMP. GTP + Cytidine <=> GDP + CMP (R00517, EC 2.7.1.48). Catalysed by uridine kinase: amad1_17440.
  Cytidine => Uridine. Cytidine + H2O <=> Uridine + Ammonia (R01878, EC 3.5.4.5). Catalysed by cytidine deaminase: amad1_10160.
  Cytidine <=> Cytosine. Cytidine + Orthophosphate <=> Cytosine + alpha-D-Ribose 1-phosphate (R02296, EC 2.4.2.2). Catalysed by purine/pyrimidine-nucleoside phosphorylase: amad1_05430.
  dUMP => dUDP. ATP + dUMP <=> ADP + dUDP (R02098, EC 2.7.4.9). Catalysed by dTMP kinase: tmk.
  dUMP => Deoxyuridine. dUMP + H2O <=> Deoxyuridine + Orthophosphate (R02102, EC 3.1.3.89). Catalysed by 5'-deoxynucleotidase: amad1_11655, amad1_11710, amad1_12055.
  Deoxyuridine => dUMP. ATP + Deoxyuridine <=> ADP + dUMP (R02099, EC 2.7.1.21). Catalysed by thymidine kinase: amad1_14265.
  dCMP => Deoxycytidine. dCMP + H2O <=> Deoxycytidine + Orthophosphate (R01664, EC 3.1.3.89). Catalysed by 5'-deoxynucleotidase: amad1_11655, amad1_11710, amad1_12055.
  dCMP <=> dCDP. ATP + dCMP <=> ADP + dCDP (R01665, EC 2.7.4.25). Catalysed by CMP/dCMP kinase: amad1_11125.
  Deoxycytidine => Deoxyuridine. Deoxycytidine + H2O <=> Deoxyuridine + Ammonia (R02485, EC 3.5.4.5). Catalysed by cytidine deaminase: amad1_10160.
  dCTP => dUTP. dCTP + H2O <=> dUTP + Ammonia (R02325, EC 3.5.4.13). Catalysed by dCTP deaminase: dcd (amad1_12490).
  dTMP => Thymidine. dTMP + H2O <=> Thymidine + Orthophosphate (R01569, EC 3.1.3.89). Catalysed by 5'-deoxynucleotidase: amad1_11655, amad1_11710, amad1_12055.
  Thymidine => dTMP. ATP + Thymidine <=> ADP + dTMP (R01567, EC 2.7.1.21). Catalysed by thymidine kinase: amad1_14265.
  dTMP => Thymine. dTMP + H2O <=> Thymine + 2-Deoxy-D-ribose 1-phosphate (R12956, EC 3.2.2.10). Catalysed by pyrimidine/purine-5'-nucleotide nucleosidase: amad1_04755.
  Thymidine <=> Thymine. Thymidine + Orthophosphate <=> Thymine + 2-Deoxy-D-ribose 1-phosphate (R01570, EC 2.4.2.2). Catalysed by purine/pyrimidine-nucleoside phosphorylase: amad1_05430.
  dTTP => dTMP. dTTP + H2O <=> dTMP + Diphosphate (R11323, EC 3.6.1.9, 3.6.1.-). Catalysed by nucleoside triphosphate diphosphatase: amad1_03755; nucleoside triphosphate pyrophosphatase: amad1_01300.
  Adenosine <=> Adenine. Adenosine + Orthophosphate <=> Adenine + alpha-D-Ribose 1-phosphate (R01561, EC 2.4.2.1). Catalysed by purine-nucleoside/S-methyl-5'-thioadenosine phosphorylase / adenosine deaminase: amad1_13245; purine/pyrimidine-nucleoside phosphorylase: amad1_05430.
  Xanthosine <=> Xanthine. Xanthosine + Orthophosphate <=> Xanthine + alpha-D-Ribose 1-phosphate (R02297, EC 2.4.2.1). Catalysed by purine/pyrimidine-nucleoside phosphorylase: amad1_05430.
  ATP => AMP. ATP + H2O <=> AMP + Diphosphate (R00087, EC 3.6.1.9). Catalysed by nucleoside triphosphate diphosphatase: amad1_03755.
  GTP => GMP. GTP + H2O <=> GMP + Diphosphate (R00426, EC 3.6.1.9). Catalysed by nucleoside triphosphate diphosphatase: amad1_03755.
  UTP => UMP. UTP + H2O <=> UMP + Diphosphate (R00662, EC 3.6.1.9, 3.6.1.-). Catalysed by nucleoside triphosphate diphosphatase: amad1_03755; nucleoside triphosphate pyrophosphatase: amad1_01300; UTP pyrophosphatase: amad1_07055.
  CTP => CMP. CTP + H2O <=> CMP + Diphosphate (R00515, EC 3.6.1.9, 3.6.1.-). Catalysed by nucleoside triphosphate diphosphatase: amad1_03755; nucleoside triphosphate pyrophosphatase: amad1_01300.
  XTP => Xanthosine 5'-phosphate. XTP + H2O <=> Xanthosine 5'-phosphate + Diphosphate (R02720, EC 3.6.1.66). Catalysed by XTP/dITP diphosphohydrolase: amad1_04525.
  dIDP <=> dITP. ATP + dIDP <=> ADP + dITP (R03530, EC 2.7.4.6). Catalysed by nucleoside-diphosphate kinase: amad1_13770.
  dITP => 2'-Deoxyinosine 5'-phosphate. dITP + H2O <=> 2'-Deoxyinosine 5'-phosphate + Diphosphate (R03531, EC 3.6.1.66). Catalysed by XTP/dITP diphosphohydrolase: amad1_04525.
  2'-Deoxyinosine 5'-phosphate => Deoxyinosine. 2'-Deoxyinosine 5'-phosphate + H2O <=> Deoxyinosine + Orthophosphate (R12958, EC 3.1.3.89). Catalysed by 5'-deoxynucleotidase: amad1_11655, amad1_11710, amad1_12055.
  XTP => XDP. XTP + H2O <=> XDP + Orthophosphate (R12589, EC 3.6.1.73). Catalysed by inosine/xanthosine triphosphatase: amad1_19605.
  ITP => IDP. ITP + H2O <=> IDP + Orthophosphate (R00719, EC 3.6.1.73). Catalysed by inosine/xanthosine triphosphatase: amad1_19605.
  IDP <=> ITP. ATP + IDP <=> ADP + ITP (R00722, EC 2.7.4.6). Catalysed by nucleoside-diphosphate kinase: amad1_13770.
  dAMP <=> dADP. ATP + dAMP <=> ADP + dADP (R01547, EC 2.7.4.3). Catalysed by adenylate kinase: amad1_13140.
  dAMP => Deoxyadenosine. dAMP + H2O <=> Deoxyadenosine + Orthophosphate (R02088, EC 3.1.3.89). Catalysed by 5'-deoxynucleotidase: amad1_11655, amad1_11710, amad1_12055.

Modules complete in this genome:
  Adenine ribonucleotide biosynthesis, IMP => ADP,ATP (M00049)
  Guanine ribonucleotide biosynthesis, IMP => GDP,GTP (M00050)
  Pyrimidine ribonucleotide biosynthesis, UMP => UDP/UTP,CDP/CTP (M00052)
  Deoxyribonucleotide biosynthesis, ADP/GDP/CDP/UDP => dATP/dGTP/dCTP/dUTP (M00053)
  Guanine ribonucleotide degradation, GMP => Urate (M00959)
